Vitamin B6 metabolism in an organism or community that the file does not name
Subsystem of 1496.3079.PATRIC.KEGGprot.bhi (csbl/cdifficile_diet_interactions), a genome-scale metabolic model of an organism or community that the file does not name. It holds 10 reactions and 5 genes.
The model file names no subsystems; reactions are grouped by the subsystem or pathway that their identifiers have in BiGG, VMH, KEGG or MetaCyc, so a group may be only a fragment of its pathway.
Identifiers like bcg:BCG9842_B3356 are KEGG genes, often of other species, which seem to stand in for this genome's matching genes.

reaction | equation | compartment | EC | gene rule | PMID
rxn03446_c: O-Phospho-4-hydroxy-L-threonine phospho-lyase (adding water) | 4-(Phosphonooxy)-threonine + H2O -> 4-Hydroxy-L-threonine + Phosphate | cytosol | 4.2.3.1 | bcg:BCG9842_B3356 or cdc:CD196_1982 | -
rxn38692_c: 2.7.1.35 (Plastidal) | Pyridoxol + ATP <-> Pyridoxine phosphate + ADP + H+ | cytosol | 2.7.1.-, 2.7.1.35 | cdf:CD630_13530 | -
rxn38693_c: 1.4.3.5 (Plastidal) | O2 + Pyridoxine phosphate -> Pyridoxal phosphate + H2O2 | cytosol | 1.4.3.5 | metz:METMT2_0748 | -
rxn38691_c: Rxnbwi-11.D | Pyridoxal + ATP <-> Pyridoxal phosphate + ADP + H+ | cytosol | 2.7.1.35 | cdf:CD630_13530 | -
rxn38694_c: 2.7.1.35 (Plastidal) | PM + ATP <-> Pyridoxamine phosphate + ADP + H+ | cytosol | 2.7.1.35 | cdf:CD630_13530 | -
rxn31960_c: 1.4.3.5 (Plastidal) | H2O + O2 + Pyridoxamine phosphate -> NH3 + Pyridoxal phosphate + H2O2 | cytosol | 1.4.3.5 | metz:METMT2_0748 | -
rxn01252_c: Pyridoxine:oxygen oxidoreductase (deaminating) | O2 + Pyridoxol -> H2O2 + Pyridoxal | cytosol | 1.1.3.12, 1.4.3.5 | metz:METMT2_0748 | -
rxn01251_c: Pyridoxamine:oxygen oxidoreductase (deaminating) | PM + H2O + O2 -> NH3 + H2O2 + Pyridoxal | cytosol | 1.4.3.5 | metz:METMT2_0748 | -
rxn03951_c: NAD-dependent threonine 4-phosphate dehydrogenase | NAD + 4-(Phosphonooxy)-threonine <-> 2-Amino-3-oxo-4-phosphonooxybutyrate + NADH + H+ | cytosol | 1.1.1.262 | rhj:HZY79_12550 | -
rxn05116_c: rxn05116 | H+ + 2-Amino-3-oxo-4-phosphonooxybutyrate -> 3-Amino-2-oxopropyl phosphate + CO2 | cytosol | - | rhj:HZY79_12550 | -